One subsystem of BC07LN_62 (blhansen/GEM_method_review), a genome-scale metabolic model of an organism or community that the file does not name: 6 reactions.
The model file names no subsystems; reactions are grouped by the subsystem or pathway that their identifiers have in BiGG, VMH, KEGG or MetaCyc, so a group may be only a fragment of its pathway.

1. digalside hs intracellular transport
   Digalactosylceramide [cytoplasm] ⇌ Digalactosylceramide [lysosome]

2. galactocerebroside intracellular transport
   N-acyl-beta-D-galactosylsphingosine [cytoplasm] ⇌ N-acyl-beta-D-galactosylsphingosine [lysosome]

3. galactose efflux from lysosome
   D-galactose [lysosome] → D-galactose [cytoplasm]

4. H2O transport, lysosomal
   water [cytoplasm] ⇌ water [lysosome]

5. fatty acid intracellular transport
   fatty acid anion [cytoplasm] ⇌ fatty acid anion [lysosome]

6. sphingosine intracellular transport
   sphingosine(1+) [cytoplasm] ⇌ sphingosine(1+) [lysosome]

Subsystem: Transport, Lysosomal